One subsystem of Path2Models BMID000000141299, a genome-scale metabolic model of Mycoplasma putrefaciens (strain ATCC 15718 / NCTC 10155 / C30 KS-1 / KS-1): 13 reactions and 19 genes.
The model assigns no subsystems; reactions are grouped by the KEGG pathway of their KEGG reaction, so a group may be only a fragment of its pathway. Arrows are two-way because the pipeline did not curate directions.

reaction | equation | compartment | EC | gene rule | PMID
D-fructose-1,6-bisphosphate D-glyceraldehyde-3-phosphate-lyase (glycerone-phosphate-forming) | D-fructofuranose 1,6-bisphosphate(4-) <=> D-glyceraldehyde 3-phosphate + glycerone phosphate | intracellular | 4.1.2.13 | MPUT_0683 or MetaCyc_GJUK_683_MONOMER | -
D-glyceraldehyde-3-phosphate:NAD+ oxidoreductase (phosphorylating) | H(+) + NADH(2-) + 3-phosphonato-D-glyceroyl phosphate(4-) <=> D-glyceraldehyde 3-phosphate + NAD(+) + phosphate | intracellular | 1.2.1.12, 1.2.1.13, 1.2.1.59 | MPUT_0204 | -
D-glyceraldehyde-3-phosphate aldose-ketose-isomerase | glycerone phosphate <=> D-glyceraldehyde 3-phosphate | intracellular | 5.3.1.1 | MPUT_0600 or MetaCyc_GJUK_600_MONOMER | -
Sedoheptulose-7-phosphate:D-glyceraldehyde-3-phosphate glycolaldehyde transferase | sedoheptulose 7-phosphate(2-) + D-glyceraldehyde 3-phosphate <=> D-xylulose 5-phosphate(2-) + D-ribose 5-phosphate | intracellular | 2.2.1.1 | MPUT_0451 or MetaCyc_GJUK_451_MONOMER | -
D-ribose-5-phosphate aldose-ketose-isomerase | D-ribulose 5-phosphate(2-) <=> D-ribose 5-phosphate | intracellular | 5.3.1.20, 5.3.1.6 | MPUT_0069 or MetaCyc_GJUK_69_MONOMER | -
D-Ribulose-5-phosphate 3-epimerase | D-xylulose 5-phosphate(2-) <=> D-ribulose 5-phosphate(2-) | intracellular | 5.1.3.1 | MPUT_0218 or MPUT_0383 or MetaCyc_GJUK_383_MONOMER or MetaCyc_GJUK_218_MONOMER | -
D-Fructose 6-phosphate:D-glyceraldehyde-3-phosphate glycolaldehyde transferase | D-xylulose 5-phosphate(2-) + D-erythrose 4-phosphate(2-) <=> D-glyceraldehyde 3-phosphate + beta-D-fructofuranose 6-phosphate(2-) | intracellular | 2.2.1.1 | MPUT_0451 or MetaCyc_GJUK_451_MONOMER | -
D-glyceraldehyde-3-phosphate:NADP+ oxidoreductase (phosphorylating) | H(+) + 3-phosphonato-D-glyceroyl phosphate(4-) + NADPH <=> NADP(+) + D-glyceraldehyde 3-phosphate + phosphate | intracellular | 1.2.1.13, 1.2.1.59 | MPUT_0204 or MetaCyc_GJUK_204_MONOMER | -
D-Fructose-1,6-bisphosphate 1-phosphohydrolase | H2O + D-fructofuranose 1,6-bisphosphate(4-) <=> beta-D-fructofuranose 6-phosphate(2-) + phosphate | intracellular | 3.1.3.11 | MPUT_0568 | -
(S)-malate:NAD+ oxidoreductase | H(+) + NADH(2-) + oxaloacetate <=> NAD(+) + (S)-malate | intracellular | 1.1.1.299, 1.1.1.37, 1.1.1.38 | MetaCyc_GJUK_32_MONOMER | -
Sedoheptulose 1,7-bisphosphate D-glyceraldehyde-3-phosphate-lyase | D-erythrose 4-phosphate(2-) + glycerone phosphate <=> sedoheptulose 1,7-bisphosphate(4-) | intracellular | 4.1.2.-, 4.1.2.13 | MPUT_0683 | -
ATP:3-phospho-D-glycerate 1-phosphotransferase | 3-phosphonato-D-glyceroyl phosphate(4-) + ADP <=> 3-phospho-D-glycerate + ATP | intracellular | 2.7.2.3 | MPUT_0205 or MetaCyc_GJUK_205_MONOMER | -
L-Alanine:2-oxoglutarate aminotransferase | pyruvate + L-glutamate <=> 2-oxoglutarate + L-alanine zwitterion | intracellular | 2.6.1.2 | MPUT_0524 | -

Genes: MPUT_0683, MetaCyc_GJUK_683_MONOMER, MPUT_0204, MPUT_0600, MetaCyc_GJUK_600_MONOMER, MPUT_0205, MetaCyc_GJUK_205_MONOMER, MPUT_0451, MetaCyc_GJUK_451_MONOMER, MPUT_0069, MetaCyc_GJUK_69_MONOMER, MPUT_0218, MPUT_0383, MetaCyc_GJUK_383_MONOMER, MetaCyc_GJUK_218_MONOMER, MetaCyc_GJUK_204_MONOMER, MPUT_0568, MPUT_0524, MetaCyc_GJUK_32_MONOMER

Subsystem: Carbon fixation in photosynthetic organisms